Propanoate metabolism in Bacillus wiedmannii BAG2X1 2
Subsystem of AGORA2 Bacillus wiedmannii BAG2X1 2, a genome-scale metabolic model of Bacillus wiedmannii BAG2X1 2, version 2.01. It holds 9 reactions and 17 genes.

1. Acetoacetyl Coenzyme A:Acetate Coa-Transferase, EC 6.2.1.16
   Acetoacetate + ATP + CoA -> Acetoacetyl-CoA + AMP + Diphosphate  (cytosol)
   Genes: (Bacillus_wiedmannii_BAG2X1_2__.RAST.CDS.3063 or Bacillus_wiedmannii_BAG2X1_2__.RAST.CDS.2812 or Bacillus_wiedmannii_BAG2X1_2__.RAST.CDS.4819 or Bacillus_wiedmannii_BAG2X1_2__.RAST.CDS.1061 or Bacillus_wiedmannii_BAG2X1_2__.RAST.CDS.3998 or Bacillus_wiedmannii_BAG2X1_2__.RAST.CDS.2067 or Bacillus_wiedmannii_BAG2X1_2__.RAST.CDS.2273 or Bacillus_wiedmannii_BAG2X1_2__.RAST.CDS.5065) and Bacillus_wiedmannii_BAG2X1_2__.RAST.CDS.3333
   Rhea 16120; KEGG R01357; MetaNetX MNXR95136

2. 2-Oxobutanoate formate lyase, EC 2.3.1.54
   2-Oxobutanoate + CoA -> Formate + Propanoyl-CoA  (cytosol)
   Genes: Bacillus_wiedmannii_BAG2X1_2__.RAST.CDS.5419
   MetaNetX MNXR3938

3. 2-Methylcitrate Synthase, EC 2.3.3.5
   H2O + Oxaloacetate + Propanoyl-CoA -> 2-methylcitrate(3-) + CoA + H+  (cytosol)
   Genes: Bacillus_wiedmannii_BAG2X1_2__.RAST.CDS.3545
   Rhea 23783; KEGG R00931; MetaNetX MNXR101417

4. 2-methylcitrate dehydratase, EC 4.2.1.79
   2-methylcitrate(3-) -> (Z)-but-2-ene-1,2,3-tricarboxylate + H2O  (cytosol)
   Genes: Bacillus_wiedmannii_BAG2X1_2__.RAST.CDS.3544
   MetaNetX MNXR33677

5. 2-Methylisocitrate Dehydratase, EC 4.2.1.99
   (Z)-but-2-ene-1,2,3-tricarboxylate + H2O <-> (2S,3R)-3-hydroxybutane-1,2,3-tricarboxylate  (cytosol)
   Genes: Bacillus_wiedmannii_BAG2X1_2__.RAST.CDS.2079
   MetaNetX MNXR3548

6. methylisocitrate lyase, EC 4.1.3.30
   (2S,3R)-3-hydroxybutane-1,2,3-tricarboxylate <-> Pyruvate + Succinate  (cytosol)
   Genes: Bacillus_wiedmannii_BAG2X1_2__.RAST.CDS.3543
   MetaNetX MNXR3442

7. Phosphate acetyltransferase, EC 2.3.1.8
   phosphate + Propanoyl-CoA -> CoA + Propanoyl phosphate  (cytosol)
   Genes: Bacillus_wiedmannii_BAG2X1_2__.RAST.CDS.176
   MetaNetX MNXR4501

8. Propionate kinase, EC 2.7.2.1
   ADP + Propanoyl phosphate <-> ATP + Propionate  (cytosol)
   Genes: Bacillus_wiedmannii_BAG2X1_2__.RAST.CDS.944
   MetaNetX MNXR4375

9. Acetate Coenzyme A Ligase (ADP-Forming), EC 6.2.1.13
   ATP + CoA + Propionate -> ADP + phosphate + Propanoyl-CoA  (cytosol)
   Genes: Bacillus_wiedmannii_BAG2X1_2__.RAST.CDS.913 and unknown gene
   MetaNetX MNXR95221